One subsystem of model_Enovogranatense_leaf (Grupo-de-Diseno-de-Productos-y-Procesos/GEMs-E.-novogranatense), a genome-scale metabolic model of an organism or community that the file does not name: 5 reactions.
The model file names no subsystems; reactions are grouped by the subsystem or pathway that their identifiers have in BiGG, VMH, KEGG or MetaCyc, so a group may be only a fragment of its pathway.

1. Glycerol-3-phosphate acyltransferase (GPAT), EC 2.3.1.15
   Oleoyl-CoA + Glycerol-3-phosphate => Choline sulfate + CoA  (r0)

2. 1-acylglycerol-3-phosphate acyltransferase (LPAAT/LPAT), EC 2.3.1.51
   Choline sulfate + Oleoyl-CoA => Itaconyl-CoA + CoA  (r0)

3. Phosphatidate phosphatase (PAP/lipin), EC 3.1.3.4
   Itaconyl-CoA + H2O => Phosphate + Hydroxylamine  (r0)

4. Diacylglycerol O-acyltransferase (DGAT), EC 2.3.1.20
   Hydroxylamine + Oleoyl-CoA => Cinnamoyl-CoA + CoA  (r0)

5. Phospholipid:diacylglycerol acyltransferase (PDAT), EC 2.3.1.-
   Glycerone + Hydroxylamine => Cinnamoyl-CoA + Lyso-PC  (r0)

Subsystem: Glycerolipid metabolism